Organism: Mus musculus
Category: Metabolic

Summary
A triglyceride (TG, triacylglycerol, TAG, or triacylglyceride) is an ester derived from glycerol and three fatty acids. Triglycerides are the main constituents of body fat in humans and other animals, as well as vegetable fat. They are also present in the blood to enable the bidirectional transference of adipose fat and blood glucose from the liver, and are a major component of human skin oils (Wikipedia). De novo biosynthesis of triglycerides is also known as the phosphatidic acid pathway, and it is mainly associated with the liver and adipose tissue. All membrane-localized enzymes are coloured dark green in the image. First, dihydroxyacetone phosphate (or glycerone phosphate) from glycolysis is used by the cytosolic enzyme glycerol-3-phosphate dehydrogenase [NAD(+)] to synthesize sn-glycerol 3-phosphate. Second, the mitochondrial outer membrane enzyme glycerol-3-phosphate acyltransferase esterifies an acyl-group to the sn-1 position of sn-glycerol 3-phosphate to form 1-acyl-sn-glycerol 3-phosphate (lysophosphatidic acid or LPA). The next three steps are localized to the endoplasmic reticulum membrane. The enzyme 1-acyl-sn-glycerol-3-phosphate acyltransferase converts LPA into phosphatidic acid (1,2-diacyl-sn-glycerol 3-phosphate) by esterifying an acyl-group to the sn-2 position of the glycerol backbone. Next, magnesium-dependent phosphatidate phosphatase catalyzes the conversion of phosphatidic acid into diacylglycerol. Last, the enzyme diacylglycerol O-acyltransferase synthesizes triacylglycerol from diacylglycerol and a fatty acyl-CoA.

Reactions
1. NADH + Dihydroxyacetone phosphate + Hydrogen Ion => NAD + Glycerol 3-phosphate; catalysed by Glycerol-3-phosphate dehydrogenase [NAD(+)], cytoplasmic (Gpd1)
2. Eicosapentaenoyl-CoA + Glycerol 3-phosphate => Coenzyme A + LPA(20:5(5Z,8Z,11Z,14Z,17Z)/0:0); catalysed by Glycerol-3-phosphate acyltransferase 1, mitochondrial (Gpam)
3. Transport: LPA(20:5(5Z,8Z,11Z,14Z,17Z)/0:0) [Mitochondrial Outer Membrane] => LPA(20:5(5Z,8Z,11Z,14Z,17Z)/0:0) [Endoplasmic Reticulum Membrane]
4. Osbondoyl-CoA + LPA(20:5(5Z,8Z,11Z,14Z,17Z)/0:0) => Coenzyme A + PA(20:5(5Z,8Z,11Z,14Z,17Z)/22:5(4Z,7Z,10Z,13Z,16Z)); catalysed by 1-acyl-sn-glycerol-3-phosphate acyltransferase beta (Agpat2)
5. PA(20:5(5Z,8Z,11Z,14Z,17Z)/22:5(4Z,7Z,10Z,13Z,16Z)) + Water => DG(20:5(5Z,8Z,11Z,14Z,17Z)/22:5(4Z,7Z,10Z,13Z,16Z)/0:0) + Phosphate; catalysed by Phosphatidate phosphatase LPIN1 (Lpin1)
6. Clupanodonoyl-CoA + DG(20:5(5Z,8Z,11Z,14Z,17Z)/22:5(4Z,7Z,10Z,13Z,16Z)/0:0) => Coenzyme A + TG(20:5(5Z,8Z,11Z,14Z,17Z)/22:5(4Z,7Z,10Z,13Z,16Z)/22:5(7Z,10Z,13Z,16Z,19Z)); catalysed by Diacylglycerol O-acyltransferase 1 (Dgat1)

Linked pathways
Glycolysis via Dihydroxyacetone phosphate

Proteins
Diacylglycerol O-acyltransferase 1 (Dgat1, Q9Z2A7); Glycerol-3-phosphate acyltransferase 1, mitochondrial (Gpam, Q61586); Phosphatidate phosphatase LPIN1 (Lpin1, Q91ZP3); 1-acyl-sn-glycerol-3-phosphate acyltransferase beta (Agpat2, Q8K3K7); Glycerol-3-phosphate dehydrogenase [NAD(+)], cytoplasmic (Gpd1, P13707)

Metabolites
Clupanodonoyl-CoA; Coenzyme A; DG(20:5(5Z,8Z,11Z,14Z,17Z)/22:5(4Z,7Z,10Z,13Z,16Z)/0:0); Dihydroxyacetone phosphate; Eicosapentaenoyl-CoA; Glycerol 3-phosphate; Hydrogen Ion; LPA(20:5(5Z,8Z,11Z,14Z,17Z)/0:0); NAD; NADH; Osbondoyl-CoA; PA(20:5(5Z,8Z,11Z,14Z,17Z)/22:5(4Z,7Z,10Z,13Z,16Z)); Phosphate; TG(20:5(5Z,8Z,11Z,14Z,17Z)/22:5(4Z,7Z,10Z,13Z,16Z)/22:5(7Z,10Z,13Z,16Z,19Z)); Water

Pathway: De Novo Triacylglycerol Biosynthesis TG(20:5(5Z,8Z,11Z,14Z,17Z)/22:5(4Z,7Z,10Z,13Z,16Z)/22:5(7Z,10Z,13Z,16Z,19Z)) (SMP0068225, PW069235)